Ubiquinone and other terpenoid-quinone biosynthesis in Lactobacillus gallinarum
Subsystem of Lactobacillus gallinarum strain An101 (Tjmoutinho/Lactobacillus), a genome-scale metabolic model of Lactobacillus gallinarum. It holds 7 reactions and 1 gene.
The model file names no subsystems; reactions are grouped by the subsystem or pathway that their identifiers have in BiGG, VMH, KEGG or MetaCyc, so a group may be only a fragment of its pathway.

1. L-Tyrosine:2-oxoglutarate aminotransferase, EC 2.6.1.1, 2.6.1.5, 2.6.1.57
   2-Oxoglutarate + L-Tyrosine <=> L-Glutamate + p-hydroxyphenylpyruvate  (cytosol)
   Genes: 52242_._8_._peg_._771

2. S-adenosyl-L-methionine:3-(all-trans-octaprenyl)benzene-1,2-diol 2-O-methyltransferase, EC 2.1.1.222
   S-Adenosyl-L-methionine + 2-Octaprenyl-6-hydroxyphenol => S-Adenosyl-homocysteine + H+ + 2-Octaprenyl-6-methoxyphenol  (cytosol)

3. all-trans-octaprenyl-diphosphate:4-hydroxybenzoate 3-octaprenyltransferase, EC 2.5.1.-, 2.5.1.39
   4-Hydroxybenzoate + Farnesylfarnesylgeraniol => PPi + H+ + 3-Octaprenyl-4-hydroxybenzoate  (cytosol)

4. 3-octaprenyl-4-hydroxybenzoate carboxy-lyase, EC 4.1.1.-
   H+ + 3-Octaprenyl-4-hydroxybenzoate => CO2 + 2-Octaprenylphenol  (cytosol)

5. rxn03397_c, EC 2.1.1.201
   S-Adenosyl-L-methionine + 2-Octaprenyl-6-methoxy-1,4-benzoquinone => S-Adenosyl-homocysteine + H+ + 2-Octaprenyl-3-methyl-6-methoxy-1,4-benzoquinone  (cytosol)

6. 2-Octaprenyl-3-methyl-6-methoxy-1,4-benzoquinone ,NADPH2:oxygen oxidoreductase, EC 1.14.13.-
   NADPH + O2 + H+ + 2-Octaprenyl-3-methyl-6-methoxy-1,4-benzoquinone => H2O + NADP + 2-Octaprenyl-3-methyl-5-hydroxy-6-methoxy-1,4-benzoquinone  (cytosol)

7. 3-demethylubiquinone-9 3-o-methyltransferase, EC 2.1.1.64
   S-Adenosyl-L-methionine + 2-Octaprenyl-3-methyl-5-hydroxy-6-methoxy-1,4-benzoquinone => S-Adenosyl-homocysteine + H+ + Ubiquinone-8  (cytosol)